One subsystem of Path2Models BMID000000140888, a genome-scale metabolic model of Cyanothece sp. (strain PCC 7425 / ATCC 29141): 13 reactions and 11 genes.
The model assigns no subsystems; reactions are grouped by the KEGG pathway of their KEGG reaction, so a group may be only a fragment of its pathway. Arrows are two-way because the pipeline did not curate directions.

- CoA + acetoacetyl-CoA(4-) ⇌ 2 acetyl-CoA(4-) in the intracellular. Acetyl-CoA:acetyl-CoA C-acetyltransferase (EC 2.3.1.16, 2.3.1.9), encoded by Cyan7425_4054.
- CoA + 2-methylacetoacetyl-CoA(4-) ⇌ acetyl-CoA(4-) + propionyl-CoA(4-) in the intracellular. acetyl-CoA:propanoyl-CoA 2-C-acetyltransferase (EC 2.3.1.16, 2.3.1.9), encoded by Cyan7425_3064.
- L-alanine zwitterion + (S)-methylmalonate semialdehyde ⇌ (S)-3-aminoisobutyric acid zwitterion + pyruvate in the intracellular. L-Alanine:3-oxopropanoate aminotransferase (EC 2.6.1.18), encoded by Cyan7425_3898.
- H2O + L-isoleucine zwitterion + dioxygen ⇌ NH4(+) + hydrogen peroxide + (S)-3-methyl-2-oxovalerate in the intracellular. L-Isoleucine:oxygen oxidoreductase (deaminating) (EC 1.4.3.2), encoded by Cyan7425_2033 or Cyan7425_2488.
- 2-oxoglutarate + L-isoleucine zwitterion ⇌ (S)-3-methyl-2-oxovalerate + L-glutamate in the intracellular. L-Isoleucine:2-oxoglutarate aminotransferase (EC 2.6.1.42, 2.6.1.67), encoded by Cyan7425_2033 or Cyan7425_2488 or MetaCyc_GJDE_1854_MONOMER.
- 2 H(+) + (S)-3-methyl-2-oxovalerate + Thiamine diphosphate ⇌ CO(2) + 2-Methyl-1-hydroxybutyl-TPP in the intracellular. R07603 (EC 1.2.4.4), encoded by Cyan7425_5041.
- H(+) + [Dihydrolipoyllysine-residue (2-methylpropanoyl)transferase] S-(2-methylbutanoyl)dihydrolipoyllysine + Thiamine diphosphate ⇌ 2-Methyl-1-hydroxybutyl-TPP + Enzyme N6-(lipoyl)lysine in the intracellular. R07604 (EC 1.2.4.4), encoded by Cyan7425_5041.
- H(+) + NADH(2-) + Enzyme N6-(lipoyl)lysine ⇌ dihydrolipoylprotein + NAD(+) in the intracellular. enzyme N6-(dihydrolipoyl)lysine:NAD+ oxidoreductase (EC 1.8.1.4), encoded by Cyan7425_5041 or Cyan7425_0984 or Cyan7425_4977 or Cyan7425_5126.
- dihydrolipoylprotein + 2-methylbutanoyl-CoA ⇌ CoA + [Dihydrolipoyllysine-residue (2-methylpropanoyl)transferase] S-(2-methylbutanoyl)dihydrolipoyllysine in the intracellular. (S)-2-methylbutanoyl-CoA:enzyme N6-(dihydrolipoyl)lysine S-(2-methylbutanoyl)transferase (EC 2.3.1.168), encoded by Cyan7425_5041.
- H(+) + NADH(2-) + NH4(+) + 4-methyl-2-oxopentanoate ⇌ L-leucine zwitterion + H2O + NAD(+) in the intracellular. L-leucine:NAD+ oxidoreductase (deaminating) (EC 1.4.1.9), encoded by Cyan7425_2033 or Cyan7425_2488.
- 4-methyl-2-oxopentanoate + L-glutamate ⇌ L-leucine zwitterion + 2-oxoglutarate in the intracellular. L-Leucine:2-oxoglutarate aminotransferase (EC 2.6.1.42, 2.6.1.6, 2.6.1.67), encoded by Cyan7425_2033 or Cyan7425_2488 or MetaCyc_GJDE_1854_MONOMER.
- 3-methyl-2-oxobutanoate + L-glutamate ⇌ L-valine zwitterion + 2-oxoglutarate in the intracellular. L-Valine:2-oxoglutarate aminotransferase (EC 2.6.1.42, 2.6.1.6), encoded by Cyan7425_2033 or Cyan7425_2488 or Cyan7425_4228 or MetaCyc_GJDE_1854_MONOMER.
- H(+) + NADH(2-) + NH4(+) + 3-methyl-2-oxobutanoate ⇌ L-valine zwitterion + H2O + NAD(+) in the intracellular. L-Valine:NAD+ oxidoreductase(deaminating) (EC 1.4.1.23, 1.4.1.9), encoded by Cyan7425_2033 or Cyan7425_2488 or Cyan7425_4228.

Genes: Cyan7425_5041, Cyan7425_0984, Cyan7425_4977, Cyan7425_5126, Cyan7425_4054, Cyan7425_2033, Cyan7425_2488, Cyan7425_4228, MetaCyc_GJDE_1854_MONOMER, Cyan7425_3064, Cyan7425_3898

Subsystem: Valine, leucine and isoleucine degradation